One subsystem of Path2Models BMID000000140626, a genome-scale metabolic model of Ethanoligenens harbinense (strain DSM 18485 / JCM 12961 / CGMCC 1.5033 / YUAN-3): 42 reactions and 62 genes.
The model assigns no subsystems; reactions are grouped by the KEGG pathway of their KEGG reaction, so a group may be only a fragment of its pathway. Arrows are two-way because the pipeline did not curate directions.

1. D-fructose-1,6-bisphosphate D-glyceraldehyde-3-phosphate-lyase (glycerone-phosphate-forming), EC 4.1.2.13
   D-fructofuranose 1,6-bisphosphate(4-) <-> D-glyceraldehyde 3-phosphate + glycerone phosphate  (intracellular)
   Genes: Ethha_0730 or Ethha_2707 or MetaCyc_GIWT_748_MONOMER

2. D-glyceraldehyde-3-phosphate:NAD+ oxidoreductase (phosphorylating), EC 1.2.1.12, 1.2.1.13, 1.2.1.59
   H(+) + NADH(2-) + 3-phosphonato-D-glyceroyl phosphate(4-) <-> D-glyceraldehyde 3-phosphate + NAD(+) + phosphate  (intracellular)
   Genes: Ethha_1503 or Ethha_2604 or MetaCyc_GIWT_1540_MONOMER or MetaCyc_GIWT_2669_MONOMER

3. D-glyceraldehyde-3-phosphate aldose-ketose-isomerase, EC 5.3.1.1
   glycerone phosphate <-> D-glyceraldehyde 3-phosphate  (intracellular)
   Genes: Ethha_1548 or MetaCyc_GIWT_1585_MONOMER

4. D-glyceraldehyde 3-phosphate:NADP+ oxidoreductase, EC 1.2.1.9
   H2O + NADP(+) + D-glyceraldehyde 3-phosphate <-> 2 H(+) + 3-phospho-D-glycerate + NADPH  (intracellular)
   Genes: Ethha_0680

5. 2-Phospho-D-glycerate 2,3-phosphomutase, EC 5.4.2.1, 5.4.2.4
   3-phospho-D-glycerate <-> 2-phospho-D-glycerate  (intracellular)
   Genes: Ethha_0020 or Ethha_1382 or Ethha_1549 or MetaCyc_GIWT_20_MONOMER or MetaCyc_GIWT_202_MONOMER or MetaCyc_GIWT_1586_MONOMER

6. 2-phospho-D-glycerate hydro-lyase (phosphoenolpyruvate-forming), EC 4.2.1.11
   H2O + phosphoenolpyruvate <-> 2-phospho-D-glycerate  (intracellular)
   Genes: Ethha_2662 or MetaCyc_GIWT_2727_MONOMER

7. ATP:3-phospho-D-glycerate 1-phosphotransferase, EC 2.7.2.3
   3-phosphonato-D-glyceroyl phosphate(4-) + ADP <-> 3-phospho-D-glycerate + ATP  (intracellular)
   Genes: Ethha_1547 or MetaCyc_GIWT_1584_MONOMER

8. D-glyceraldehyde-3-phosphate:ferredoxin oxidoreductase, EC 1.2.7.5, 1.2.7.6
   2 H(+) + 3-phospho-D-glycerate + 2 reduced ferredoxin <-> 2 oxidized ferredoxin + H2O + D-glyceraldehyde 3-phosphate  (intracellular)
   Genes: Ethha_0680

9. D-glyceraldehyde-3-phosphate:NADP+ oxidoreductase (phosphorylating), EC 1.2.1.13, 1.2.1.59
   H(+) + 3-phosphonato-D-glyceroyl phosphate(4-) + NADPH <-> NADP(+) + D-glyceraldehyde 3-phosphate + phosphate  (intracellular)
   Genes: Ethha_1503 or Ethha_2604

10. Ethanol:NADP+ oxidoreductase, EC 1.1.1.1, 1.1.1.184, 1.1.1.191, 1.1.1.2, 1.1.1.21, 1.1.1.215, 1.1.1.263, 1.1.1.265, 1.1.1.283, 1.1.1.71, 1.1.1.72, 1.1.1.79, 1.1.1.91
   H(+) + NADPH + acetaldehyde <-> ethanol + NADP(+)  (intracellular)
   Genes: Ethha_1385

11. ethanol:NAD+ oxidoreductase, EC 1.1.1.1, 1.1.1.6, 1.1.1.71, 1.1.1.78
   H(+) + NADH(2-) + acetaldehyde <-> ethanol + NAD(+)  (intracellular)
   Genes: Ethha_1385 or MetaCyc_GIWT_2272_MONOMER

12. ethanol:cytochrome c oxidoreductase, EC 1.1.2.8
   2 H(+) + 2 ferrocytochrome c + acetaldehyde <-> 2 ferricytochrome c + ethanol  (intracellular)
   Genes: Ethha_1385

13. ethanol:cytochrome c oxidoreductase, EC 1.1.2.7
   2 H(+) + 2 a reduced cytochrome cL + acetaldehyde <-> ethanol + 2 Cytochrome cL  (intracellular)
   Genes: Ethha_1385

14. (S)-Lactate:NAD+ oxidoreductase, EC 1.1.1.27
   H(+) + NADH(2-) + pyruvate <-> (S)-lactate + NAD(+)  (intracellular)
   Genes: Ethha_1350 or Ethha_2705 or MetaCyc_GIWT_1383_MONOMER or MetaCyc_GIWT_2770_MONOMER

15. enzyme N6-(dihydrolipoyl)lysine:NAD+ oxidoreductase, EC 1.8.1.4
   H(+) + NADH(2-) + Enzyme N6-(lipoyl)lysine <-> dihydrolipoylprotein + NAD(+)  (intracellular)
   Genes: Ethha_0231 or Ethha_0232 or Ethha_0233 or Ethha_0234

16. Acetaldehyde:NAD+ oxidoreductase, EC 1.17.1.4, 1.2.1.18, 1.2.1.19, 1.2.1.21, 1.2.1.22, 1.2.1.24, 1.2.1.28, 1.2.1.3, 1.2.1.31, 1.2.1.32, 1.2.1.36, 1.2.1.39, 1.2.1.41, 1.2.1.46, 1.2.1.47, 1.2.1.48, 1.2.1.5, 1.2.1.69, 1.2.1.8, 1.5.1.12
   H2O + acetaldehyde + NAD(+) <-> 2 H(+) + NADH(2-) + acetate  (intracellular)
   Genes: MetaCyc_GIWT_592_MONOMER or MetaCyc_GIWT_693_MONOMER

17. Acetate:CoA ligase (AMP-forming), EC 6.2.1.1
   diphosphate(3-) + AMP + acetyl-CoA(4-) <-> CoA + acetate + ATP  (intracellular)
   Genes: Ethha_1333 or MetaCyc_GIWT_1365_MONOMER

18. Acetate:CoA ligase (ADP-forming), EC 6.2.1.13
   CoA + acetate + ATP <-> acetyl-CoA(4-) + ADP + phosphate  (intracellular)
   Genes: Ethha_1333

19. pyruvate:ferredoxin 2-oxidoreductase (CoA-acetylating), EC 1.2.7.-, 1.2.7.1
   H(+) + CO(2) + reduced ferredoxin + acetyl-CoA(4-) <-> CoA + oxidized ferredoxin + pyruvate  (intracellular)
   Genes: Ethha_1657 or Ethha_2733 or MetaCyc_GIWT_2798_MONOMER

20. ATP:pyruvate 2-O-phosphotransferase, EC 2.7.1.40
   pyruvate + ATP <-> H(+) + ADP + phosphoenolpyruvate  (intracellular)
   Genes: Ethha_0305 or Ethha_1466 or MetaCyc_GIWT_311_MONOMER

21. pyruvate:thiamin diphosphate acetaldehydetransferase (decarboxylating), EC 1.2.4.1, 2.2.1.6, 4.1.1.1
   H(+) + H(+) + pyruvate + Thiamine diphosphate <-> CO(2) + 2-Hydroxyethyl-ThPP  (intracellular)
   Genes: Ethha_0181 or Ethha_0182 or Ethha_0929

22. ATP:D-fructose-6-phosphate 1-phosphotransferase, EC 2.7.1.11
   H(+) + D-fructofuranose 1,6-bisphosphate(4-) + ADP <-> ATP + beta-D-fructofuranose 6-phosphate(2-)  (intracellular)
   Genes: Ethha_1347 or Ethha_1966 or MetaCyc_GIWT_1380_MONOMER

23. D-Fructose-1,6-bisphosphate 1-phosphohydrolase, EC 3.1.3.11
   H2O + D-fructofuranose 1,6-bisphosphate(4-) <-> beta-D-fructofuranose 6-phosphate(2-) + phosphate  (intracellular)
   Genes: Ethha_1966 or Ethha_1347 or MetaCyc_GIWT_2007_MONOMER

24. alpha-D-Glucose 6-phosphate ketol-isomerase, EC 5.3.1.9
   beta-D-fructofuranose 6-phosphate(2-) <-> alpha-D-glucose 6-phosphate(2-)  (intracellular)
   Genes: Ethha_1149 or MetaCyc_GIWT_1179_MONOMER

25. Protein-N(pai)-phosphohistidine:sugar N(pai)-phosphotransferase, EC 2.7.1.69
   2 H(+) + alpha-D-glucose 6-phosphate(2-) + Protein histidine <-> D-glucopyranose + Protein N(pi)-phospho-L-histidine  (intracellular)
   Genes: Ethha_0722

26. Protein-N(pai)-phosphohistidine:sugar N(pai)-phosphotransferase, EC 2.7.1.69
   2 H(+) + arbutin 6-phosphate + Protein histidine <-> hydroquinone O-beta-D-glucopyranoside + Protein N(pi)-phospho-L-histidine  (intracellular)
   Genes: Ethha_0722

27. Protein-N(pai)-phosphohistidine:sugar N(pai)-phosphotransferase, EC 2.7.1.69
   2 H(+) + salicin-6-phosphate + Protein histidine <-> salicin + Protein N(pi)-phospho-L-histidine  (intracellular)
   Genes: Ethha_0722

28. alpha-D-Glucose 6-phosphate ketol-isomerase, EC 5.1.3.15, 5.3.1.9
   alpha-D-glucose 6-phosphate(2-) <-> beta-D-glucose 6-phosphate(2-)  (intracellular)
   Genes: Ethha_1149

29. D-glucose-6-phosphate aldose-ketose-isomerase, EC 5.3.1.9
   beta-D-fructofuranose 6-phosphate(2-) <-> beta-D-glucose 6-phosphate(2-)  (intracellular)
   Genes: Ethha_1149 or MetaCyc_GIWT_1179_MONOMER

30. ATP:beta-D-glucose 6-phosphotransferase, EC 2.7.1.1, 2.7.1.2
   H(+) + beta-D-glucose 6-phosphate(2-) + ADP <-> beta-D-glucose + ATP  (intracellular)
   Genes: Ethha_0742 or Ethha_1341 or MetaCyc_GIWT_760_MONOMER

31. D-glucose 1-epimerase, EC 5.1.3.3
   beta-D-glucose <-> alpha-D-glucose  (intracellular)
   Genes: Ethha_0757 or MetaCyc_GIWT_2355_MONOMER or MetaCyc_GIWT_775_MONOMER

32. ATP:alpha-D-glucose 6-phosphotransferase, EC 2.7.1.1, 2.7.1.2
   H(+) + alpha-D-glucose 6-phosphate(2-) + ADP <-> ATP + alpha-D-glucose  (intracellular)
   Genes: Ethha_0742 or Ethha_1341

33. alpha-D-Glucose 6-phosphate phosphohydrolase, EC 3.1.3.9
   H2O + alpha-D-glucose 6-phosphate(2-) <-> phosphate + alpha-D-glucose  (intracellular)
   Genes: Ethha_0742 or Ethha_1341

34. Polyphosphate:D-glucose 6-phosphotransferase, EC 2.7.1.63
   an oligophosphate + alpha-D-glucose <-> an oligophosphate + alpha-D-glucose 6-phosphate(2-)  (intracellular)
   Genes: Ethha_0742 or Ethha_1341

35. Polyphosphate:D-glucose 6-phosphotransferase, EC 2.7.1.63
   beta-D-glucose + an oligophosphate <-> an oligophosphate + beta-D-glucose 6-phosphate(2-)  (intracellular)
   Genes: Ethha_0742 or Ethha_1341

36. Arbutin 6-phosphate glucohydrolase, EC 3.2.1.86
   H2O + arbutin 6-phosphate <-> hydroquinone + beta-D-glucose 6-phosphate(2-)  (intracellular)
   Genes: Ethha_0838 or Ethha_0840 or MetaCyc_GIWT_861_MONOMER

37. Salicin 6-phosphate glucohydrolase, EC 3.2.1.86
   H2O + salicin-6-phosphate <-> salicyl alcohol + beta-D-glucose 6-phosphate(2-)  (intracellular)
   Genes: Ethha_0838 or Ethha_0840 or MetaCyc_GIWT_861_MONOMER

38. ADP:D-glucose 6-phosphotransferase, EC 2.7.1.147
   H(+) + AMP + beta-D-glucose 6-phosphate(2-) <-> beta-D-glucose + ADP  (intracellular)
   Genes: Ethha_0742 or Ethha_1341

39. ADP:D-glucose 6-phosphotransferase, EC 2.7.1.147
   H(+) + AMP + alpha-D-glucose 6-phosphate(2-) <-> ADP + alpha-D-glucose  (intracellular)
   Genes: Ethha_0742 or Ethha_1341

40. alpha-D-Glucose 1-phosphate 1,6-phosphomutase, EC 5.4.2.10, 5.4.2.2, 5.4.2.5, 5.4.2.6, 5.4.2.8
   alpha-D-glucose 6-phosphate(2-) <-> alpha-D-glucose 1-phosphate(2-)  (intracellular)
   Genes: MetaCyc_GIWT_916_MONOMER or MetaCyc_GIWT_2803_MONOMER

41. ADP:D-fructose-6-phosphate 1-phosphotransferase, EC 2.7.1.146
   H(+) + AMP + D-fructofuranose 1,6-bisphosphate(4-) <-> ADP + beta-D-fructofuranose 6-phosphate(2-)  (intracellular)
   Genes: Ethha_1347 or Ethha_1966

42. 3-phospho-D-glycerate 1,2-phosphomutase, EC 5.4.2.1, 5.4.2.4
   H(+) + 2,3-bisphosphonato-D-glycerate(5-) <-> 3-phosphonato-D-glyceroyl phosphate(4-)  (intracellular)
   Genes: MetaCyc_GIWT_1419_MONOMER

Genes: Ethha_0730, Ethha_2707, MetaCyc_GIWT_748_MONOMER, Ethha_1385, MetaCyc_GIWT_2272_MONOMER, Ethha_1350, Ethha_2705, MetaCyc_GIWT_1383_MONOMER, MetaCyc_GIWT_2770_MONOMER, Ethha_0305, Ethha_1466, MetaCyc_GIWT_311_MONOMER, Ethha_2662, MetaCyc_GIWT_2727_MONOMER, Ethha_0020, Ethha_1382, Ethha_1549, MetaCyc_GIWT_20_MONOMER, MetaCyc_GIWT_202_MONOMER, MetaCyc_GIWT_1586_MONOMER, Ethha_1503, Ethha_2604, MetaCyc_GIWT_1540_MONOMER, MetaCyc_GIWT_2669_MONOMER, Ethha_1548, MetaCyc_GIWT_1585_MONOMER, Ethha_1347, Ethha_1966, MetaCyc_GIWT_1380_MONOMER, MetaCyc_GIWT_2007_MONOMER, Ethha_0722, Ethha_1149, MetaCyc_GIWT_1179_MONOMER, Ethha_0742, Ethha_1341, MetaCyc_GIWT_760_MONOMER, Ethha_0757, MetaCyc_GIWT_2355_MONOMER, MetaCyc_GIWT_775_MONOMER, Ethha_1547, MetaCyc_GIWT_1584_MONOMER, Ethha_0838, Ethha_0840, MetaCyc_GIWT_861_MONOMER, Ethha_0680, Ethha_1333, MetaCyc_GIWT_1365_MONOMER, Ethha_0181, Ethha_0182, Ethha_0929, Ethha_1657, Ethha_2733, MetaCyc_GIWT_2798_MONOMER, Ethha_0231, Ethha_0232, Ethha_0233, Ethha_0234, MetaCyc_GIWT_916_MONOMER, MetaCyc_GIWT_2803_MONOMER, MetaCyc_GIWT_1419_MONOMER, MetaCyc_GIWT_592_MONOMER, MetaCyc_GIWT_693_MONOMER

Subsystem: Glycolysis / Gluconeogenesis